Glycerophospholipid metabolism in Synechocystis sp. PCC 6803
Subsystem of Path2Models BMID000000140469, a genome-scale metabolic model of Synechocystis sp. PCC 6803. It holds 11 reactions and 15 genes.
The model assigns no subsystems; reactions are grouped by the KEGG pathway of their KEGG reaction, so a group may be only a fragment of its pathway. Arrows are two-way because the pipeline did not curate directions.

- H(+) + CMP + 3-(3-sn-phosphatidyl)-sn-glycerol 1-phosphate <-> a CDP-diacylglycerol + sn-glycerol 3-phosphate(2-) in the intracellular. CDP-diacylglycerol:sn-glycerol-3-phosphate 3-phosphatidyltransferase (EC 2.7.8.5), encoded by sll1522 or MetaCyc_GJOT_1918_MONOMER.
- H(+) + diphosphate(3-) + a CDP-diacylglycerol <-> H(+) + a 1,2-diacylglycerol-3-phosphate + CTP(3-) in the intracellular. CTP:phosphatidate cytidyltransferase (EC 2.7.7.41), encoded by slr1369 or MetaCyc_GJOT_1026_MONOMER.
- a 1,2-diacylglycerol-3-phosphate + CoA <-> 1-acyl-sn-glycerol 3-phosphate + acyl-CoA in the intracellular. acyl-CoA:1-acyl-sn-glycerol-3-phosphate 2-O-acyltransferase (EC 2.3.1.51), encoded by sll1848 or MetaCyc_GJOT_958_MONOMER.
- CoA + 1-acyl-sn-glycerol 3-phosphate <-> acyl-CoA + sn-glycerol 3-phosphate(2-) in the intracellular. acyl-CoA:sn-glycerol-3-phosphate 1-O-acyltransferase (EC 2.3.1.15), encoded by sll1973 or slr1510 or MetaCyc_GJOT_1458_MONOMER.
- H(+) + NADH(2-) + glycerone phosphate <-> sn-glycerol 3-phosphate(2-) + NAD(+) in the intracellular. sn-Glycerol-3-phosphate:NAD+ 2-oxidoreductase (EC 1.1.1.261, 1.1.1.8, 1.1.1.94), encoded by slr1755.
- H(+) + NADPH + glycerone phosphate <-> NADP(+) + sn-glycerol 3-phosphate(2-) in the intracellular. sn-Glycerol-3-phosphate:NADP+ 2-oxidoreductase (EC 1.1.1.261, 1.1.1.94), encoded by slr1755 or MetaCyc_GJOT_483_MONOMER or MetaCyc_GJOT_1799_MONOMER.
- H(+) + sn-glycerol 3-phosphate(2-) + FAD <-> H(+) + FADH2 + glycerone phosphate in the intracellular. sn-Glycerol-3-phosphate:(acceptor) 2-oxidoreductase (EC 1.1.5.3, 1.1.99.5), encoded by sll1085.
- H2O + 3-(3-sn-phosphatidyl)-sn-glycerol 1-phosphate <-> sn-glycerol 3-phosphate(2-) + phosphate in the intracellular. Phosphatidylglycerophosphate phosphohydrolase (EC 3.1.3.27), no gene assigned.
- H(+) + a 1,2-diacylglycerol-3-phosphate + ADP <-> ATP + 1,2-diacyl-sn-glycerol in the intracellular. ATP:1,2-diacylglycerol 3-phosphotransferase (EC 2.7.1.107), encoded by slr0054 or MetaCyc_GJOT_2355_MONOMER.
- 1,2-diacyl-sn-glycerol + phosphate <-> a 1,2-diacylglycerol-3-phosphate + H2O in the intracellular. 1,2-diacyl-sn-glycerol 3-phosphate phosphohydrolase (EC 3.1.3.4, 3.1.3.81), encoded by slr0054.
- H(+) + a 1,2-diacylglycerol-3-phosphate + CDP <-> 1,2-diacyl-sn-glycerol + CTP(3-) in the intracellular. CTP:1,2-diacyl-sn-glycerol 3-phosphotransferase (EC 2.7.1.174), encoded by slr0054.